A KEGG organism pathway
Organism: Pseudonocardia sp. EC080625-04 (Prokaryotes > Bacteria > Actinomycetota > Pseudonocardia)
The steps and any description are KEGG's general ones. This genome's genes are matched to them by orthology.

Reactions:
  2-Furoate => 2-Furoyl-CoA. ATP + 2-Furoate + CoA <=> AMP + Diphosphate + 2-Furoyl-CoA (R02986, EC 6.2.1.31). Catalysed by 2-furoate---CoA ligase: FRP1_29380.
  2-Furoyl-CoA => S-(5-Hydroxy-2-furoyl)-CoA. 2-Furoyl-CoA + Acceptor + H2O <=> S-(5-Hydroxy-2-furoyl)-CoA + Reduced acceptor (R02987, EC 1.3.99.8). Catalysed by 2-furoyl-CoA dehydrogenase FAD binding subunit: FRP1_20535.

Name of this pathway: Furfural degradation - Pseudonocardia sp. EC080625-04
KEGG pathway psee00365
Class: Metabolism > Xenobiotics biodegradation and metabolism
